One subsystem of KBase model GCF_000270245.1, a genome-scale metabolic model of Microlunatus phosphovorus NM-1: 4 reactions and 4 genes.
The model file names no subsystems; reactions are grouped by the subsystem or pathway that their identifiers have in BiGG, VMH, KEGG or MetaCyc, so a group may be only a fragment of its pathway.

1. L-tyrosine carboxy-lyase (tyramine-forming), EC 4.1.1.25, 4.1.1.28
   H+ + L-Tyrosine → CO2 + Tyramine  (cytosol)
   Genes: MLP_RS07910 and MLP_RS20275

2. Tyramine:oxygen oxidoreductase(deaminating)(flavin-containing), EC 1.4.3.21, 1.4.3.4, 1.4.3.6
   H2O + O2 + Tyramine → NH3 + H2O2 + 4-Hydroxyphenylacetaldehyde  (cytosol)
   Genes: MLP_RS16945

3. 5-Oxopent-3-ene-1,2,5-tricarboxylate carboxy-lyase, EC 4.1.1.68
   H+ + 5-Carboxy-2-oxohept-3-enedioate → CO2 + 2-Hydroxyhepta-2,4-dienedioate  (cytosol)
   Genes: MLP_RS03675

4. rxn02885, EC 5.3.2.M1, 5.3.3.-
   2-Hydroxyhepta-2,4-dienedioate → 2-Oxohept-3-enedioate  (cytosol)
   Genes: MLP_RS03675

Genes: MLP_RS03675, MLP_RS16945, MLP_RS07910, MLP_RS20275

Subsystem: Tyrosine metabolism